Propanoate metabolism in Escherichia coli KTE77
Subsystem of AGORA2 Escherichia coli KTE77, a genome-scale metabolic model of Escherichia coli KTE77, version 2.01. It holds 18 reactions and 37 genes.

reaction | equation | compartment | EC | gene rule | PMID
S Propane 1 2 diol dehydratase | (S)-propane-1,2-diol -> H2O + Propanal | cytosol | 4.2.1.28 | (A1UQ_RS09990 or WP_001256917.1) or (A1UQ_RS09980 or WP_001090583.1) or (A1UQ_RS09985 or WP_000405033.1) | -
2-Hydroxybutyrate:NAD+ Oxidoreductase | 2-Hydroxybutyrate + NAD+ <-> 2-Oxobutanoate + H+ + NADH | cytosol | 1.1.1.27 | A1UQ_RS01940 | -
2-Oxobutanoate formate lyase | 2-Oxobutanoate + CoA -> Formate + Propanoyl-CoA | cytosol | 2.3.1.54 | (A1UQ_RS24080 or A1UQ_RS15765 or A1UQ_RS00280 or A1UQ_RS04325) or A1UQ_RS04325 | -
2-Methylcitrate Synthase | H2O + Oxaloacetate + Propanoyl-CoA -> 2-methylcitrate(3-) + CoA + H+ | cytosol | 2.3.3.5 | (WP_001285927.1 or A1UQ_RS18225) or A1UQ_RS21865 | -
2-methylcitrate dehydratase | 2-methylcitrate(3-) -> (Z)-but-2-ene-1,2,3-tricarboxylate + H2O | cytosol | 4.2.1.79 | WP_001275859.1 or A1UQ_RS18220 | -
2-methylisocitrate dehydratase | (Z)-but-2-ene-1,2,3-tricarboxylate + H2O -> (2S,3R)-3-hydroxybutane-1,2,3-tricarboxylate | cytosol | 4.2.1.99 | - | -
methylisocitrate lyase | (2S,3R)-3-hydroxybutane-1,2,3-tricarboxylate <-> Pyruvate + Succinate | cytosol | 4.1.3.30 | A1UQ_RS18230 or WP_000052206.1 | -
Malonyl CoA pyruvate carboxytransferase | Malonyl-CoA + Pyruvate <-> Acetyl-CoA + Oxaloacetate | cytosol | - | A1UQ_RS20680 | -
S 2 Methyl 3 oxopropanoyl CoA pyruvate carboxyltransferase | (S)-methylmalonyl-CoA(5-) + Pyruvate <-> Oxaloacetate + Propanoyl-CoA | cytosol | - | A1UQ_RS20680 | -
Propanoyl-CoA:acetyl-CoA C-acyltransferase | choloyl-CoA(4-) + Propanoyl-CoA <-> 3alpha,7alpha,12alpha-trihydroxy-24-oxo-5beta-cholestan-26-oyl-CoA(4-) + CoA | cytosol | - | A1UQ_RS18180 or WP_001335915.1 | -
Phosphate acetyltransferase | phosphate + Propanoyl-CoA -> CoA + Propanoyl phosphate | cytosol | 2.3.1.8 | A1UQ_RS08290 or WP_000086722.1 | -
Propionate kinase | ADP + Propanoyl phosphate <-> ATP + Propionate | cytosol | 2.7.2.1 | (A1UQ_RS04320 or A1UQ_RS08295 or WP_000095707.1) or (A1UQ_RS04320 or WP_001295545.1) or (A1UQ_RS04320 or WP_001295545.1) | -
Acetate Coenzyme A Ligase (ADP-Forming) | ATP + CoA + Propionate -> ADP + phosphate + Propanoyl-CoA | cytosol | 6.2.1.13 | A1UQ_RS18215 and (A1UQ_RS21580 or WP_000078239.1) | -
Acetyl Coenzyme A Synthase (Propionate) | ATP + CoA + Propionate -> AMP + Propanoyl-CoA + Diphosphate | cytosol | 6.2.1.17 | A1UQ_RS18215 | -
3-Hydroxypropionate Dehydrogenase | 3-hydroxypropionate + NAD+ <-> H+ + 3-oxopropanoate + NADH | cytosol | 1.1.1.59 | A1UQ_RS12470 | -
3-Oxopropanoate:NADP+ oxidoreductase (decarboxylating, CoA-acetylating) | CoA + 3-oxopropanoate + NADP+ <-> H+ + Malonyl-CoA + NADPH | cytosol | - | A1UQ_RS02790 or WP_000799956.1 | -
Acetoacetyl Coenzyme A:Acetate Coa-Transferase | Acetoacetate + ATP + CoA -> Acetoacetyl-CoA + AMP + Diphosphate | cytosol | 6.2.1.16 | unknown gene and (A1UQ_RS11065 or WP_001295492.1) | -
Methylmalonyl-CoA mutase | Succinyl-CoA <-> (R)-methylmalonyl-CoA(5-) | cytosol | 5.4.99.2 | A1UQ_RS05320 or WP_000073223.1 | -

Genes: A1UQ_RS09990, WP_001256917.1, A1UQ_RS09980, WP_001090583.1, A1UQ_RS09985, WP_000405033.1, A1UQ_RS01940, A1UQ_RS12470, A1UQ_RS11065, WP_001295492.1, A1UQ_RS18215, A1UQ_RS21580, WP_000078239.1, A1UQ_RS20680, WP_001275859.1, A1UQ_RS18220, A1UQ_RS18230, WP_000052206.1, WP_001285927.1, A1UQ_RS18225, A1UQ_RS21865, A1UQ_RS05320, WP_000073223.1, A1UQ_RS02790, WP_000799956.1, A1UQ_RS24080, A1UQ_RS15765, A1UQ_RS00280, A1UQ_RS04325, A1UQ_RS04320, A1UQ_RS08295, WP_000095707.1, WP_001295545.1, A1UQ_RS18180, WP_001335915.1, A1UQ_RS08290, WP_000086722.1